Organism: Homo sapiens
Category: Metabolic

Summary
A triglyceride (TG, triacylglycerol, TAG, or triacylglyceride) is an ester derived from glycerol and three fatty acids. Triglycerides are the main constituents of body fat in humans and other animals, as well as vegetable fat. They are also present in the blood to enable the bidirectional transference of adipose fat and blood glucose from the liver, and are a major component of human skin oils. (Wikipedia) De novo biosynthesis of triglycerides is also known as the phosphatidic acid pathway, and it is mainly associated with the liver and adipose tissue. All membrane-localized enzymes are coloured dark green in the image. First, dihydroxyacetone phosphate (or glycerone phosphate) from glycolysis is used by the cytosolic enzyme glycerol-3-phosphate dehydrogenase [NAD(+)] to synthesize sn-glycerol 3-phosphate. Second, the mitochondrial outer membrane enzyme glycerol-3-phosphate acyltransferase esterifies an acyl-group to the sn-1 position of sn-glycerol 3-phosphate to form 1-acyl-sn-glycerol 3-phosphate (lysophosphatidic acid or LPA). The next three steps are localized to the endoplasmic reticulum membrane. The enzyme 1-acyl-sn-glycerol-3-phosphate acyltransferase converts LPA into phosphatidic acid (1,2-diacyl-sn-glycerol 3-phosphate) by esterifying an acyl-group to the sn-2 position of the glycerol backbone. Next, magnesium-dependent phosphatidate phosphatase catalyzes the conversion of phosphatidic acid into diacylglycerol. Last, the enzyme diacylglycerol O-acyltransferase synthesizes triacylglycerol from diacylglycerol and a fatty acyl-CoA.

Reactions
1. NADH + Dihydroxyacetone phosphate + Hydrogen Ion => NAD + Glycerol 3-phosphate; catalyst: Glycerol-3-phosphate dehydrogenase [NAD(+)], cytoplasmic (GPD1)
2. Dihomo-gamma-Linolenoyl-CoA + Glycerol 3-phosphate => Coenzyme A + LPA(20:3(8Z,11Z,14Z)/0:0); catalyst: Glycerol-3-phosphate acyltransferase 1, mitochondrial (GPAM)
3. Myristoleoyl-CoA + LPA(20:3(8Z,11Z,14Z)/0:0) => Coenzyme A + PA(20:3(8Z,11Z,14Z)/14:1(9Z)); catalyst: 1-acyl-sn-glycerol-3-phosphate acyltransferase alpha (AGPAT1)
4. Water + PA(20:3(8Z,11Z,14Z)/14:1(9Z)) => DG(20:3(8Z,11Z,14Z)/14:1(9Z)/0:0) + Phosphate; catalyst: Phosphatidate phosphatase LPIN1 (LPIN1)
5. DG(20:3(8Z,11Z,14Z)/14:1(9Z)/0:0) + Stearidonoyl-CoA => Coenzyme A + TG(20:3(8Z,11Z,14Z)/14:1(9Z)/18:4(6Z,9Z,12Z,15Z)); catalyst: Diacylglycerol O-acyltransferase 1 (DGAT1)

Linked pathways
Glycolysis via Dihydroxyacetone phosphate

Proteins
Glycerol-3-phosphate acyltransferase 1, mitochondrial (GPAM, Q9HCL2); Glycerol-3-phosphate dehydrogenase [NAD(+)], cytoplasmic (GPD1, P21695); 1-acyl-sn-glycerol-3-phosphate acyltransferase alpha (AGPAT1, Q99943); Diacylglycerol O-acyltransferase 1 (DGAT1, O75907); Phosphatidate phosphatase LPIN1 (LPIN1, Q14693)

Metabolites
Coenzyme A; DG(20:3(8Z,11Z,14Z)/14:1(9Z)/0:0); Dihomo-gamma-Linolenoyl-CoA; Dihydroxyacetone phosphate; Glycerol 3-phosphate; Hydrogen Ion; LPA(20:3(8Z,11Z,14Z)/0:0); Myristoleoyl-CoA; NAD; NADH; PA(20:3(8Z,11Z,14Z)/14:1(9Z)); Phosphate; Stearidonoyl-CoA; TG(20:3(8Z,11Z,14Z)/14:1(9Z)/18:4(6Z,9Z,12Z,15Z)); Water

References
PMID 18238778, PMID 21873652, PMID 16214399, PMID 8944226, PMID 24549054, PMID 7772607, PMID 14702039, PMID 17974005

Pathway: De Novo Triacylglycerol Biosynthesis TG(20:3(8Z,11Z,14Z)/14:1(9Z)/18:4(6Z,9Z,12Z,15Z)) (SMP0034956, PW035858)